Pyrimidine catabolism in Helicobacter pylori R038b
Subsystem of AGORA2 Helicobacter pylori R038b, a genome-scale metabolic model of Helicobacter pylori R038b, version 2.01. It holds 7 reactions and 6 genes.
Reactions are grouped by the subsystem they have in other AGORA2 strains.

1. ATP:2-deoxy-5-hydroxymethylcytidine-5-diphosphate phosphotransferase (2DOHMC5DPT)
   2-Deoxy-5-hydroxymethylcytidine-5-diphosphate + ATP <-> 2-Deoxy-5-hydroxymethylcytidine-5-triphosphate + ADP  (cytoplasm)
   Genes: WP_000813727.1

2. Cytidine Deaminase (CYTD), EC 3.5.4.5
   Cytidine + H2O + H+ -> Ammonium + Uridine  (cytoplasm)
   Genes: OUM_RS05980

3. Deoxycytidine Deaminase (DCYTD), EC 3.5.4.5
   Deoxycytidine + H2O + H+ -> Deoxyuridine + Ammonium  (cytoplasm)
   Genes: OUM_RS05980

4. DUTP Diphosphatase (DUTPDP), EC 3.6.1.-, 3.6.1.23, 3.6.1.9
   dUTP + H2O -> dUMP + H+ + Diphosphate  (cytoplasm)
   Genes: OUM_RS07375 or WP_000694176.1

5. 5-Nucleotidase (dUMP) (NTD1), EC 3.1.3.5, 3.1.3.89
   dUMP + H2O -> Deoxyuridine + phosphate  (cytoplasm)
   Genes: OUM_RS07675

6. 5, 6-Dihydrouracil:NAD+ Oxidoreductase (r0236), EC 1.3.1.1
   5,6-dihydrouracil + NAD+ -> H+ + NADH + uracil  (cytoplasm)
   Genes: WP_000643517.1

7. 5, 6-Dihydrothymine:NAD+ Oxidoreductase (r0330), EC 1.3.1.1
   H+ + NADH + Thymine -> 5,6-dihydrothymine + NAD+  (cytoplasm)
   Genes: WP_000643517.1

Genes: WP_000813727.1, OUM_RS05980, OUM_RS07375, WP_000694176.1, OUM_RS07675, WP_000643517.1